Fructose and mannose metabolism in Lactobacillus kefiranofaciens (strain ZW3)
Subsystem of Path2Models BMID000000140390, a genome-scale metabolic model of Lactobacillus kefiranofaciens (strain ZW3). It holds 18 reactions and 29 genes.
The model assigns no subsystems; reactions are grouped by the KEGG pathway of their KEGG reaction, so a group may be only a fragment of its pathway. Arrows are two-way because the pipeline did not curate directions.

- D-fructofuranose 1,6-bisphosphate(4-) <=> D-glyceraldehyde 3-phosphate + glycerone phosphate in the intracellular. D-fructose-1,6-bisphosphate D-glyceraldehyde-3-phosphate-lyase (glycerone-phosphate-forming) (EC 4.1.2.13), encoded by WANG_0197 or MetaCyc_GHZJ_229_MONOMER.
- glycerone phosphate <=> D-glyceraldehyde 3-phosphate in the intracellular. D-glyceraldehyde-3-phosphate aldose-ketose-isomerase (EC 5.3.1.1), encoded by WANG_0951 or MetaCyc_GHZJ_985_MONOMER.
- D-glyceraldehyde + glycerone phosphate <=> D-fructofuranose 1-phosphate(2-) in the intracellular. D-Fructose 1-phosphate D-glyceraldehyde-3-phosphate-lyase (EC 4.1.2.13), encoded by WANG_0197 or MetaCyc_GHZJ_229_MONOMER.
- 2 H(+) + Protein histidine + D-fructofuranose 1-phosphate(2-) <=> beta-D-fructofuranose + Protein N(pi)-phospho-L-histidine in the intracellular. Protein-N(pai)-phosphohistidine:sugar N(pai)-phosphotransferase (EC 2.7.1.69), encoded by WANG_1337.
- 2 H(+) + D-mannopyranose 6-phosphate(2-) + Protein histidine <=> D-mannopyranose + Protein N(pi)-phospho-L-histidine in the intracellular. Protein-N(pai)-phosphohistidine:sugar N(pai)-phosphotransferase (EC 2.7.1.69), encoded by WANG_0108 or WANG_0109 or WANG_1200 or WANG_1201 or WANG_1202 or WANG_1255 or WANG_1555 or WANG_1556.
- 2 H(+) + D-glucitol 6-phosphate + Protein histidine <=> D-glucitol + Protein N(pi)-phospho-L-histidine in the intracellular. Protein-N(pai)-phosphohistidine:sugar N(pai)-phosphotransferase (EC 2.7.1.69), encoded by WANG_0994 or WANG_1608 or WANG_1609 or WANG_1610.
- H(+) + D-mannopyranose 6-phosphate(2-) + ADP <=> D-mannopyranose + ATP in the intracellular. ATP:D-mannose 6-phosphotransferase (EC 2.7.1.1, 2.7.1.7), encoded by WANG_0108 or WANG_0109 or WANG_1200 or WANG_1201 or WANG_1202 or WANG_1255 or WANG_1555 or WANG_1556.
- H(+) + ADP + beta-D-fructofuranose 6-phosphate(2-) <=> beta-D-fructofuranose + ATP in the intracellular. ATP:D-fructose 6-phosphotransferase (EC 2.7.1.1, 2.7.1.4), encoded by WANG_1454 or MetaCyc_GHZJ_1501_MONOMER.
- H(+) + ADP + D-fructofuranose 1-phosphate(2-) <=> beta-D-fructofuranose + ATP in the intracellular. ATP:D-fructose 1-phosphotransferase (EC 2.7.1.3), encoded by WANG_1337.
- H(+) + D-fructofuranose 1,6-bisphosphate(4-) + ADP <=> ATP + D-fructofuranose 1-phosphate(2-) in the intracellular. ATP:D-fructose-1-phosphate 6-phosphotransferase (EC 2.7.1.56), encoded by WANG_1338 or MetaCyc_GHZJ_1384_MONOMER.
- H(+) + D-fructofuranose 1,6-bisphosphate(4-) + ADP <=> ATP + beta-D-fructofuranose 6-phosphate(2-) in the intracellular. ATP:D-fructose-6-phosphate 1-phosphotransferase (EC 2.7.1.11), encoded by WANG_0712 or MetaCyc_GHZJ_745_MONOMER.
- beta-D-fructofuranose 6-phosphate(2-) <=> D-mannopyranose 6-phosphate(2-) in the intracellular. D-mannose-6-phosphate aldose-ketose-isomerase (EC 5.3.1.8), encoded by WANG_0919 or MetaCyc_GHZJ_953_MONOMER.
- alpha-D-mannose 1-phosphate(2-) <=> D-mannopyranose 6-phosphate(2-) in the intracellular. D-mannose 6-phosphate 1,6-phosphomutase (EC 5.4.2.8), encoded by MetaCyc_GHZJ_973_MONOMER.
- H(+) + NADH(2-) + beta-D-fructofuranose 6-phosphate(2-) <=> D-glucitol 6-phosphate + NAD(+) in the intracellular. D-sorbitol-6-phosphate:NAD 2-oxidoreductase (EC 1.1.1.140), encoded by WANG_1606.
- H2O + D-fructofuranose 1,6-bisphosphate(4-) <=> beta-D-fructofuranose 6-phosphate(2-) + phosphate in the intracellular. D-Fructose-1,6-bisphosphate 1-phosphohydrolase (EC 3.1.3.11), encoded by WANG_0712 or MetaCyc_GHZJ_972_MONOMER.
- H(+) + D-fructofuranose 1,6-bisphosphate(4-) + phosphate <=> diphosphate(3-) + beta-D-fructofuranose 6-phosphate(2-) in the intracellular. diphosphate:D-fructose-6-phosphate 1-phosphotransferase (EC 2.7.1.90), encoded by WANG_0712 or MetaCyc_GHZJ_745_MONOMER.
- H(+) + GTP + alpha-D-mannose 1-phosphate(2-) <=> diphosphate(3-) + GDP-alpha-D-mannose in the intracellular. GTP:alpha-D-mannose-1-phosphate guanylyltransferase (EC 2.7.7.13), encoded by MetaCyc_GHZJ_1002_MONOMER.
- L-rhamnofuranose <=> L-rhamnopyranose in the intracellular. R02438, no gene assigned.

Genes: WANG_0197, MetaCyc_GHZJ_229_MONOMER, WANG_0951, MetaCyc_GHZJ_985_MONOMER, WANG_0712, MetaCyc_GHZJ_745_MONOMER, WANG_1337, WANG_0108, WANG_0109, WANG_1200, WANG_1201, WANG_1202, WANG_1255, WANG_1555, WANG_1556, WANG_1454, MetaCyc_GHZJ_1501_MONOMER, WANG_0919, MetaCyc_GHZJ_953_MONOMER, WANG_1606, WANG_0994, WANG_1608, WANG_1609, WANG_1610, WANG_1338, MetaCyc_GHZJ_1384_MONOMER, MetaCyc_GHZJ_972_MONOMER, MetaCyc_GHZJ_1002_MONOMER, MetaCyc_GHZJ_973_MONOMER